dTMP de novo biosynthesis (mitochondrial) in an organism or community that the file does not name
Subsystem of output_orthofinder_from_UTI89 (PaulineGHG/aucomana), a genome-scale metabolic model of an organism or community that the file does not name. It holds 3 reactions and 4 genes.

1. dihydrofolate reductase
   a 7,8-dihydrofolate + NADPH + H+ -> a tetrahydrofolate + NADP+  (cytosol)
   Genes: SF0045

2. serine hydroxymethyltransferase
   L-serine + a tetrahydrofolate <-> a 5,10-methylenetetrahydrofolate + glycine + H2O  (cytosol)
   Genes: SF2598

3. thymidylate synthetase
   a 5,10-methylenetetrahydrofolate + dUMP -> dTMP + a 7,8-dihydrofolate  (cytosol)
   Genes: (SF2837) or (SF3924)

Genes: SF0045, SF2598, SF2837, SF3924